Pathway: Mismatch repair - Francisella tularensis subsp. novicida F6168
KEGG pathway ftd03430
Organism: Francisella tularensis subsp. novicida F6168 (Prokaryotes > Bacteria > other Gammaproteobacteria > Francisella)
The steps and any description are KEGG's general ones. This genome's genes are matched to them by orthology.
Class: Genetic Information Processing > Replication and repair

Genes
* mutS (AS84_993): DNA mismatch repair protein MutS [K03555]
* mutL (AS84_100): DNA mismatch repair MutL family protein [K03572]
* uvrD (AS84_899): DNA helicase II [K03657; EC 5.6.2.4]
* AS84_1339: hypothetical protein [K01141; EC 3.1.11.1]
* AS84_1348: OB-fold nucleic acid binding domain protein [K03601; EC 3.1.11.6]
* AS84_1349: hypothetical protein [K03602; EC 3.1.11.6]
* recJ (AS84_109): single-stranded-DNA-specific exonuclease RecJ [K07462; EC 3.1.-.-]
* ssb (AS84_590): single-stranded DNA-binding protein [K03111]
* dnaE (AS84_185): DNA polymerase III, alpha subunit [K02337; EC 2.7.7.7]
* dnaN (AS84_699): DNA polymerase III, beta subunit [K02338; EC 2.7.7.7]
* dnaX (AS84_548): DNA polymerase III, subunit gamma and tau [K02343; EC 2.7.7.7]
* holA (AS84_540): DNA polymerase III, delta subunit [K02340; EC 2.7.7.7]
* AS84_127: hypothetical protein [K02341; EC 2.7.7.7]
* dnaQ (AS84_1561): DNA polymerase III, epsilon subunit [K02342; EC 2.7.7.7]
* AS84_497: DNA polymerase III chi subunit, HolC family protein [K02339; EC 2.7.7.7]
* ligA (AS84_1163): DNA ligase, NAD-dependent [K01972; EC 6.5.1.2]
